One carbon pool by folate in Lactobacillus delbrueckii subsp. delbrueckii
Subsystem of Lactobacillus delbrueckii subsp. delbrueckii strain NBRC 3202 (Tjmoutinho/Lactobacillus), a genome-scale metabolic model of Lactobacillus delbrueckii subsp. delbrueckii. It holds 10 reactions and 6 genes.
The model file names no subsystems; reactions are grouped by the subsystem or pathway that their identifiers have in BiGG, VMH, KEGG or MetaCyc, so a group may be only a fragment of its pathway.

1. 5,10-methylenetetrahydrofolate:NADP+ oxidoreductase (rxn00907_c), EC 1.5.1.5
   NADP + 5-10-Methylenetetrahydrofolate <=> NADPH + 5-10-Methenyltetrahydrofolate  (cytosol)
   Genes: 83684_._12_._peg_._634 and 83684_._12_._peg_._634

2. 5,10-Methenyltetrahydrofolate 5-hydrolase(decyclizing) (rxn01211_c), EC 3.5.4.9
   H2O + 5-10-Methenyltetrahydrofolate <=> H+ + 10-Formyltetrahydrofolate  (cytosol)
   Genes: 83684_._12_._peg_._1624 or (83684_._12_._peg_._634 and 83684_._12_._peg_._634)

3. Formate:tetrahydrofolate ligase (ADP-forming) (rxn00690_c), EC 6.3.4.3
   ATP + Formate + Tetrahydrofolate <=> ADP + Phosphate + 10-Formyltetrahydrofolate  (cytosol)
   Genes: 83684_._12_._peg_._1624

4. rxn03005 (rxn03005_c), EC 2.1.2.2
   2 H+ + Tetrahydrofolate + N-Formyl-GAR <=> H2O + 5-10-Methenyltetrahydrofolate + GAR  (cytosol)
   Genes: 83684_._12_._peg_._617

5. S-Aminomethyldihydrolipoylprotein:(6S)-tetrahydrofolate aminomethyltransferase (ammonia-forming) (rxn01652_c), EC 2.1.2.10
   H2O + 5-10-Methenyltetrahydrofolate <=> H+ + 5-Formyltetrahydrofolate  (cytosol)
   Genes: 83684_._12_._peg_._617

6. 5-Formyltetrahydrofolate:L-glutamate N-formiminotransferase (rxn02283_c), EC 2.1.2.5
   L-Glutamate + 5-Formyltetrahydrofolate <=> H+ + Tetrahydrofolate + N-Formyl-L-glutamate  (cytosol)
   Genes: 83684_._12_._peg_._646

7. 5,6,7,8-Tetrahydrofolate:NADP+ oxidoreductase (rxn00686_c), EC 1.5.1.3
   NADP + Tetrahydrofolate <=> NADPH + H+ + Dihydrofolate  (cytosol)
   Genes: 83684_._12_._peg_._299

8. Dihydrofolate:NADP+ oxidoreductase (rxn01602_c), EC 1.5.1.3
   NADP + Dihydrofolate <=> NADPH + H+ + Folate  (cytosol)
   Genes: 83684_._12_._peg_._299

9. 5-Formyltetrahydrofolate cyclo-ligase (ADP-forming) (rxn01653_c), EC 6.3.3.2
   ATP + 5-Formyltetrahydrofolate => ADP + Phosphate + 5-10-Methenyltetrahydrofolate  (cytosol)
   Genes: 83684_._12_._peg_._963

10. 5-methyltetrahydrofolate:NADP+ oxidoreductase (rxn00910_c), EC 1.5.1.20
   NADPH + H+ + 5-10-Methylenetetrahydrofolate => NADP + 5-Methyltetrahydrofolate  (cytosol)

Genes: 83684_._12_._peg_._634, 83684_._12_._peg_._646, 83684_._12_._peg_._1624, 83684_._12_._peg_._963, 83684_._12_._peg_._617, 83684_._12_._peg_._299